Cardiolipin Biosynthesis CL(16:1(9Z)/16:1(9Z)/22:5(7Z,10Z,13Z,16Z,19Z)/14:0) (SMP0209831)

Organism: Homo sapiens
Category: Metabolite Pathway / Metabolic

Description
Cardiolipin (CL) is an important component of the inner mitochondrial membrane where it constitutes about 20% of the total lipid composition. It is essential for the optimal function of numerous enzymes that are involved in mitochondrial energy metabolism (Wikipedia). Cardiolipin biosynthesis occurs mainly in the mitochondria, but there also exists an alternative synthesis route for CDP-diacylglycerol that takes place in the endoplasmic reticulum. This second route may supplement this pathway. All membrane-localized enzymes are coloured dark green in the image. First, dihydroxyacetone phosphate (or glycerone phosphate) from glycolysis is used by the cytosolic enzyme glycerol-3-phosphate dehydrogenase [NAD(+)] to synthesize sn-glycerol 3-phosphate. Second, the mitochondrial outer membrane enzyme glycerol-3-phosphate acyltransferase esterifies an acyl-group to the sn-1 position of sn-glycerol 3-phosphate to form 1-acyl-sn-glycerol 3-phosphate (lysophosphatidic acid or LPA). Third, the enzyme 1-acyl-sn-glycerol-3-phosphate acyltransferase converts LPA into phosphatidic acid (PA or 1,2-diacyl-sn-glycerol 3-phosphate) by esterifying an acyl-group to the sn-2 position of the glycerol backbone. PA is then transferred to the inner mitochondrial membrane to continue cardiolipin synthesis. Fourth, magnesium-dependent phosphatidate cytidylyltransferase catalyzes the conversion of PA into CDP-diacylglycerol. Fifth, CDP-diacylglycerol--glycerol-3-phosphate 3-phosphatidyltransferase synthesizes phosphatidylglycerophosphate (PGP). Sixth, phosphatidylglycerophosphatase and protein-tyrosine phosphatase dephosphorylates PGP to form phosphatidylglycerol (PG). Last, cardiolipin synthase catalyzes the synthesis of cardiolipin by transferring a phosphatidyl group from a second CDP-diacylglycerol to PG. It requires a divalent metal cation cofactor.

References
PMID 16678169, PMID 21173190, PMID 22409430, PMID 16460752, PMID 24549054, PMID 7772607, PMID 14702039, PMID 17974005